Path2Models BMID000000142626: Propanoate metabolism
Organism: Yersinia enterocolitica subsp. palearctica serotype O:3 (strain DSM 13030 / CIP 106945 / Y11)
21 reactions and 26 genes.
The model assigns no subsystems; reactions are grouped by the KEGG pathway of their KEGG reaction, so a group may be only a fragment of its pathway. Arrows are two-way because the pipeline did not curate directions.

1. 3-Hydroxypropionyl-CoA hydro-lyase (MNXR4458_i), EC 4.2.1.116, 4.2.1.17
   H2O + acryloyl-CoA(4-) <-> 3-hydroxypropanoyl-CoA(4-)  (intracellular)
   Genes: fadJ [Y11_01441] or fadB [Y11_34751]
   KEGG R03045

2. glycerone-phosphate phosphate-lyase (methylglyoxal-forming) (MNXR3520_i), EC 4.2.3.3
   methylglyoxal + phosphate <-> glycerone phosphate  (intracellular)
   Genes: Y11_RS02180 [Y11_04701]
   KEGG R01016

3. Acetyl-CoA:carbon-dioxide ligase (ADP-forming) (MNXR358_i), EC 6.4.1.2
   H(+) + malonyl-CoA(5-) + ADP + phosphate <-> acetyl-CoA(4-) + ATP + bicarbonate  (intracellular)
   Genes: accD [Y11_01801] or accB [Y11_27201] or accC [Y11_27211] or accA [Y11_41181]
   KEGG R00742

4. 3-Oxopropanoate:NAD+ oxidoreductase (decarboxylating, CoA-acetylating) (MNXR3607_i), EC 1.2.1.-, 1.2.1.18, 1.2.1.27
   CoA + 3-oxopropanoate + NAD(+) <-> NADH(2-) + CO(2) + acetyl-CoA(4-)  (intracellular)
   Genes: Y11_RS14950 [Y11_31661]
   KEGG R00705

5. 3-Oxopropanoate:NADP+ oxidoreductase (decarboxylating, CoA-acetylating) (MNXR5704_i), EC 1.2.1.-, 1.2.1.18
   CO(2) + acetyl-CoA(4-) + NADPH <-> CoA + 3-oxopropanoate + NADP(+)  (intracellular)
   Genes: Y11_RS14950 [Y11_31661]
   KEGG R00706

6. 3-oxopropanoate:NADP+ oxidoreductase (CoA-malonylating) (MNXR8994_i), EC 1.2.1.-, 1.2.1.18, 1.2.1.75
   H(+) + malonyl-CoA(5-) + NADPH <-> CoA + 3-oxopropanoate + NADP(+)  (intracellular)
   Genes: Y11_RS14950 [Y11_31661]
   KEGG R00740

7. (S)-Methylmalonate semialdehyde:NAD+ oxidoreductase (CoA-propanoylating) (MNXR3609_i), EC 1.2.1.27
   CoA + NAD(+) + (S)-methylmalonate semialdehyde <-> NADH(2-) + CO(2) + propionyl-CoA(4-)  (intracellular)
   Genes: Y11_RS14950 [Y11_31661]
   KEGG R00935

8. (S)-methylmalonyl-CoA carboxy-lyase (propanoyl-CoA-forming) (MNXR3600_i), EC 4.1.1.41
   H(+) + (S)-methylmalonyl-CoA(5-) <-> CO(2) + propionyl-CoA(4-)  (intracellular)
   Genes: scpB [Y11_07661]
   KEGG R00923

9. propanal:NAD+ oxidoreductase (CoA-acylating) (MNXR3606_i), EC 1.2.1.10, 1.2.1.27
   H(+) + NADH(2-) + propionyl-CoA(4-) <-> CoA + NAD(+) + propanal  (intracellular)
   Genes: Y11_RS07620 [Y11_16281]
   KEGG R09097

10. Propane-1,3-diol:NAD+ 1-oxidoreductase (MNXR15038_i), EC 1.1.1.1, 1.1.1.202
   H(+) + NADH(2-) + propanal <-> propan-1-ol + NAD(+)  (intracellular)
   Genes: Y11_RS07625 [Y11_16291]
   KEGG R02377

11. 3-Oxopropanoate:NAD+ oxidoreductase (decarboxylating, CoA-acetylating) (MNXR15324_i), EC 1.2.1.18
   H(+) + NADH(2-) + (R)-methylmalonyl-CoA(5-) <-> CoA + NAD(+) + (S)-methylmalonate semialdehyde  (intracellular)
   Genes: Y11_RS14950 [Y11_31661]
   KEGG R03381

12. propane-1,2-diol hydro-lyase (MNXR7633_i), EC 4.2.1.28
   H2O + propanal <-> propane-1,2-diol  (intracellular)
   Genes: pduC [Y11_16171] or Y11_RS07570 [Y11_16181] or pduE [Y11_16191]
   KEGG R02376

13. propanoyl-CoA:phosphate propanoyltransferase (MNXR4501_i), EC 2.3.1.8, 2.3.1.n10
   CoA + propanoyl phosphate <-> propionyl-CoA(4-) + phosphate  (intracellular)
   Genes: pta [Y11_02031] or Y11_RS07600 [Y11_16241]
   KEGG R00921

14. propanoyl-CoA:formate C-propanoyltransferase (MNXR3938_i), EC 2.3.1.54
   formate + propionyl-CoA(4-) <-> CoA + 2-oxobutanoate  (intracellular)
   Genes: pflB [Y11_04081] or pflB [Y11_35791] or Y11_RS18455 [Y11_38771]
   KEGG R06987

15. Propionyladenylate:CoA propionyltransferase (MNXR5630_i), EC 6.2.1.1, 6.2.1.17
   H(+) + AMP + propionyl-CoA(4-) <-> CoA + propanoyl-AMP(1-)  (intracellular)
   Genes: acs [Y11_35151]
   KEGG R00926

16. ATP:propanoate adenylyltransferase (MNXR5887_i), EC 2.8.3.1, 6.2.1.1, 6.2.1.17
   H(+) + ATP + propionate <-> diphosphate(3-) + propanoyl-AMP(1-)  (intracellular)
   Genes: acs [Y11_35151]
   KEGG R01354

17. ATP:propanoate phosphotransferase (MNXR4375_i), EC 2.7.2.1, 2.7.2.15
   ATP + propionate <-> propanoyl phosphate + ADP  (intracellular)
   Genes: tdcD [Y11_35781] or ackA [Y11_02051] or Y11_RS07650 [Y11_16341]
   KEGG R01353

18. (2S,3R)-3-Hydroxybutane-1,2,3-tricarboxylate hydro-lyase (MNXR3548_i), EC 4.2.1.99
   (2S,3R)-3-hydroxybutane-1,2,3-tricarboxylate <-> (Z)-but-2-ene-1,2,3-tricarboxylate + H2O  (intracellular)
   Genes: acnB [Y11_39361]
   KEGG R04425

19. Succinate:CoA ligase (ADP-forming) (MNXR4958_i), EC 6.2.1.4, 6.2.1.5
   ADP + phosphate + succinyl-CoA(5-) <-> CoA + succinate(2-) + ATP  (intracellular)
   Genes: sucD [Y11_18571] or sucC [Y11_18581]
   KEGG R00405

20. Succinate:CoA ligase (GDP-forming) (MNXR55927_i), EC 6.2.1.4
   H(+) + CoA + succinate(2-) + GTP <-> GDP(2-) + phosphate + succinyl-CoA(5-)  (intracellular)
   Genes: sucD [Y11_18571] or sucC [Y11_18581]
   KEGG R00432

21. (R)-Methylmalonyl-CoA CoA-carbonylmutase (MNXR3604_i), EC 5.4.99.2
   succinyl-CoA(5-) <-> (R)-methylmalonyl-CoA(5-)  (intracellular)
   Genes: scpA [Y11_07681]
   KEGG R00833